Genome-scale model of Yarrowia lipolytica W29 (yhong075-sketch/iyali26_gem): Transport, mitochondrion to mitochondrial membrane
Organism: Yarrowia lipolytica
6 reactions.

1. H+ transport, mitochondrion-mitochondrial membrane
   H+_p+1 [mitochondria] ⇌ H+_p+1 [mitochondrial membrane]

2. glycerol 3-phosphate transport, mitochondrion-mitochondrial membrane
   glycerol 3-phosphate [mitochondria] ⇌ glycerol 3-phosphate [mitochondrial membrane]

3. CMP transport, mitochondrion-mitochondrial membrane
   CMP [mitochondria] ⇌ CMP [mitochondrial membrane]

4. CTP transport, mitochondrion-mitochondrial membrane
   CTP [mitochondria] ⇌ CTP [mitochondrial membrane]

5. phosphate transport, mitochondrion-mitochondrial membrane
   phosphate [mitochondria] ⇌ phosphate [mitochondrial membrane]

6. diphosphate transport, mitochondrion-mitochondrial membrane
   diphosphate [mitochondria] ⇌ diphosphate [mitochondrial membrane]